Purine synthesis in an organism or community that the file does not name
Subsystem of panAcinetobacter_pittii (opencobra/cobratoolbox), a genome-scale metabolic model of an organism or community that the file does not name. It holds 12 reactions and 13 genes.

1. adenylsuccinate lyase (ADSL1r), EC 4.3.2.2
   N6-(1,2-Dicarboxyethyl)-AMP <=> AMP + Fumarate  (cytosol)
   Genes: 871585.3.peg.1909

2. adenylosuccinate lyase (ADSL2r), EC 4.3.2.2
   (S)-2-[5-Amino-1-(5-phospho-D-ribosyl)imidazole-4-carboxamido]succinate <=> 5-Amino-1-(5-Phospho-D-ribosyl)imidazole-4-carboxamide + Fumarate  (cytosol)
   Genes: 871585.3.peg.1909

3. Phosphoribosylaminoimidazolecarboxamide Formyltransferase (AICART), EC 2.1.2.3
   10-Formyltetrahydrofolate + 5-Amino-1-(5-Phospho-D-ribosyl)imidazole-4-carboxamide <=> 5-Formamido-1-(5-phospho-D-ribosyl)imidazole-4-carboxamide + 5,6,7,8-Tetrahydrofolate  (cytosol)
   Genes: 871585.3.peg.1669

4. IMP Cyclohydrolase (IMPC), EC 2.1.2.3, 3.5.4.10
   H2O + IMP <=> 5-Formamido-1-(5-phospho-D-ribosyl)imidazole-4-carboxamide  (cytosol)
   Genes: 871585.3.peg.1669

5. Glutamine Phosphoribosyldiphosphate Amidotransferase (GLUPRT), EC 2.4.2.14
   L-glutamine + H2O + 5-Phospho-alpha-D-ribose 1-diphosphate => L-glutamate + Diphosphate + 5-Phospho-beta-D-ribosylamine  (cytosol)
   Genes: 871585.3.peg.1739

6. phosphoribosylglycinamide synthetase (PRAGS)
   ATP + Glycine + 5-Phospho-beta-D-ribosylamine => ADP + N1-(5-Phospho-D-ribosyl)glycinamide + H+ + phosphate  (cytosol)
   Genes: 871585.3.peg.1670

7. phosphoribosylglycinamide formyltransferase, irreversible (GARFTi)
   10-Formyltetrahydrofolate + N1-(5-Phospho-D-ribosyl)glycinamide => N2-Formyl-N1-(5-phospho-D-ribosyl)glycinamide + H+ + 5,6,7,8-Tetrahydrofolate  (cytosol)
   Genes: 871585.3.peg.2043 or 871585.3.peg.855

8. Phosphoribosylformylglycinamidine Synthase (PRFGS), EC 6.3.5.3
   ATP + N2-Formyl-N1-(5-phospho-D-ribosyl)glycinamide + L-glutamine + H2O => ADP + 2-(Formamido)-N1-(5-phospho-D-ribosyl)acetamidine + L-glutamate + H+ + phosphate  (cytosol)
   Genes: 871585.3.peg.2019

9. phosphoribosylaminoimidazole synthase (PRAIS), EC 6.3.3.1
   ATP + 2-(Formamido)-N1-(5-phospho-D-ribosyl)acetamidine => ADP + 5-amino-1-(5-phospho-D-ribosyl)imidazole + 2 H+ + phosphate  (cytosol)
   Genes: 871585.3.peg.2041 or 871585.3.peg.2042

10. Phosphoribosylaminoimidazole carboxylase (AIRC4)
   5-amino-1-(5-phospho-D-ribosyl)imidazole + ATP + Bicarbonate => 5-amino-1-(5-phospho-D-ribosyl)imidazole-4-carboxylate + ADP + H+ + phosphate  (cytosol)
   Genes: 871585.3.peg.2412 or 871585.3.peg.2413

11. phosphoribosylaminoimidazolesuccinocarboxamide synthase (PRASCSi), EC 6.3.2.6
   5-amino-1-(5-phospho-D-ribosyl)imidazole-4-carboxylate + L-aspartate + ATP => (S)-2-[5-Amino-1-(5-phospho-D-ribosyl)imidazole-4-carboxamido]succinate + ADP + H+ + phosphate  (cytosol)
   Genes: 871585.3.peg.2892

12. GAR transformylase-T (GART), EC 2.1.2, 2.1.2.-
   ATP + Formate + N1-(5-Phospho-D-ribosyl)glycinamide => ADP + N2-Formyl-N1-(5-phospho-D-ribosyl)glycinamide + H+ + phosphate  (cytosol)
   Genes: g.3519.peg.3338